One subsystem of AGORA2 Salmonella enterica enterica sv Typhimurium LT2, a genome-scale metabolic model of Salmonella enterica enterica sv Typhimurium LT2, version 2.01: 8 reactions and 8 genes.

reaction | equation | compartment | EC | gene rule | PMID
galactonate dehydratase | D-Galactonate => 2-Dehydro-3-deoxy-D-galactonate + H2O | cytosol | 4.2.1.6 | 99287.1.peg.3702 | -
2-dehydro-3-deoxygalactonokinase | 2-Dehydro-3-deoxy-D-galactonate + ATP => 2-Dehydro-3-deoxy-D-galactonate 6-phosphate + ADP + H+ | cytosol | 2.7.1.58 | 99287.1.peg.3703 | -
Galactokinase | ATP + D-Galactose => ADP + D-galactopyranose 1-phosphate + H+ | cytosol | 2.7.1.6 | 99287.1.peg.741 | -
Galactose-1-Phosphate Uridylyltransferase | D-galactopyranose 1-phosphate + H+ + UTP <=> Diphosphate + UDP-D-galactose(2-) | cytosol | 2.7.7.10, 2.7.7.64 | 99287.1.peg.742 | -
UDPglucose 4-Epimerase | UDPglucose <=> UDP-D-galactose(2-) | cytosol | 5.1.3.2 | 99287.1.peg.743 | -
UDPglucose-Hexose-1-Phosphate Uridylyltransferase | D-galactopyranose 1-phosphate + UDPglucose <=> D-Glucose 1-phosphate + UDP-D-galactose(2-) | cytosol | 2.7.7.12 | - | -
UTP-Glucose-1-Phosphate Uridylyltransferase | D-Glucose 1-phosphate + H+ + UTP <=> Diphosphate + UDPglucose | cytosol | 2.7.7.9 | 99287.1.peg.1696 or 99287.1.peg.2023 | -
Galactitol-1-phosphate dehydrogenase | Galactitol 1-phosphate + NAD+ <=> H+ + NADH + D-Tagatose 6-phosphate | cytosol | 1.1.1.251 | 99287.1.peg.3150 | -

Genes: 99287.1.peg.3703, 99287.1.peg.3702, 99287.1.peg.741, 99287.1.peg.742, 99287.1.peg.1696, 99287.1.peg.2023, 99287.1.peg.3150, 99287.1.peg.743

Subsystem: Galactose metabolism